One subsystem of SiFBA (taritkonuntakiet/dphil-fba-models), a genome-scale metabolic model of an organism or community that the file does not name: 4 reactions and 13 genes.

1. ALANINE-AMINOTRANSFERASE-RXN:Alanine aminotransferase, EC 2.6.1.2
   2-KETOGLUTARATE + L-ALPHA-ALANINE <-> Pyruvate + L-Glutamate  (peroxisome)
   Genes: (SOLYC03G123610.2) or (SOLYC01G017610.1) or (SOLYC05G031600.1) or (SOLYC01G007940.2) or (SOLYC06G063090.2) or (SOLYC03G123600.2) or (SOLYC11G071280.1) or (SOLYC05G013380.2)

2. ALANINE-AMINOTRANSFERASE-RXN:Alanine aminotransferase, EC 2.6.1.2
   L-ALPHA-ALANINE + 2-KETOGLUTARATE <-> L-Glutamate + Pyruvate  (cytoplasm)
   Genes: (SOLYC03G123610.2) or (SOLYC01G017610.1) or (SOLYC05G031600.1) or (SOLYC01G007940.2) or (SOLYC06G063090.2) or (SOLYC03G123600.2) or (SOLYC11G071280.1) or (SOLYC05G013380.2)

3. ALANINE-AMINOTRANSFERASE-RXN:Alanine aminotransferase, EC 2.6.1.2
   2-KETOGLUTARATE + L-ALPHA-ALANINE <-> Pyruvate + L-Glutamate  (mitochondrion)
   Genes: (SOLYC03G123610.2) or (SOLYC01G017610.1) or (SOLYC05G031600.1) or (SOLYC01G007940.2) or (SOLYC06G063090.2) or (SOLYC03G123600.2) or (SOLYC11G071280.1) or (SOLYC05G013380.2)

4. GLUTAMATE-DEHYDROGENASE-RXN:Glutamate dehydrogenase, EC 1.4.1.2
   H2O + L-Glutamate + NAD -> NH3 + 2-KETOGLUTARATE + NADH + H+  (mitochondrion)
   Genes: (SOLYC06G005450.1) or (SOLYC10G078550.1) or (SOLYC06G033860.1) or (SOLYC05G052100.2) or (SOLYC03G094010.2)

Genes: SOLYC03G123610.2, SOLYC01G017610.1, SOLYC05G031600.1, SOLYC01G007940.2, SOLYC06G063090.2, SOLYC03G123600.2, SOLYC11G071280.1, SOLYC05G013380.2, SOLYC06G005450.1, SOLYC10G078550.1, SOLYC06G033860.1, SOLYC05G052100.2, SOLYC03G094010.2

Subsystem: alanine degradation II (to D-lactate)